Reactions with no subsystem in Gemella morbillorum
Subsystem of 29391.22 (emmamglass/ProbioticsAndWomensHealth), a genome-scale metabolic model of Gemella morbillorum. It holds 72 reactions and 67 genes.
Gene identifiers with a prefix, such as jda:BW727_100661, appear to be sequence matches in KEGG and can belong to other species.

1. CTP:tRNA cytidylyltransferase, EC 2.7.7.72
   CTP + tRNA with a 3' cytidine <-> tRNA with a 3' CC + PPi + H+  (cytosol)
   Genes: jda:BW727_100661 or bpf:BpOF4_02070 or gmo:NCTC11323_00916

2. ATP:tRNA adenylyltransferase, EC 2.7.7.72
   tRNA with a 3' CC + ATP <-> tRNA with a 3' CCA end + PPi + H+  (cytosol)
   Genes: jda:BW727_100661 or bpf:BpOF4_02070 or gmo:NCTC11323_00916

3. Pled, EC 2.7.7.65
   2 GTP <-> cdiGMP + 2 PPi + 2 H+  (cytosol)
   Genes: tjr:TherJR_1765 or nap:C3L23_05350 or mbu:Mbur_2108 or din:Selin_0942 or kst:KSMBR1_1896 or dto:TOL2_C32430 or gba:J421_2715

4. 3'(2'),5'-BISPHOSPHATE-NUCLEOTIDASE-RXN, EC 3.1.3.7
   Adenosine 3-5-bisphosphate + H2O -> Phosphate + AMP  (cytosol)
   Genes: brm:Bmur_0318 or dal:Dalk_2742 or pdh:B9T62_09705 or gmo:NCTC11323_00446 or mrs:Murru_0269

5. ATP:adenylylsulfate 3'-phosphotransferase, EC 2.7.1.25
   Adenylylselenate + ATP <-> 3'-Phosphoadenylylselenate + ADP + H+  (cytosol)
   Genes: rpe:RPE_1761 or gur:Gura_3828 or brk:CWS35_01960 or pcay:FRD00_13355 or rpd:RPD_1153

6. Udp Glucose Nad 6 Oxidoreductase
   UDP-glucose + H2O + NAD -> UDPglucuronate + NADH + 4 H+  (cytosol)
   Genes: slu:KE3_0790

7. 2-oxoglutarate synthase, EC 1.2.7.3
   Succinyl-CoA + CO2 + H+ + Reducedferredoxin <-> 2-Oxoglutarate + CoA + Oxidizedferredoxin  (cytosol)
   Genes: gmo:NCTC11323_00409 or gmo:NCTC11323_00410

8. rxn45777_c
   O2 + 2-Oxoglutarate + L-Methionine <-> CO2 + Succinate + L-Methionine S-oxide  (cytosol)

9. protoporphyrinogen oxidase (anaerobic), EC 1.3.3.4
   3 Fumarate + ProtoporphyrinogenIX <-> 3 Succinate + Protoporphyrin  (cytosol)

10. UDP-glucose:ditrans,octacis-undecaprenyl-phosphate glucose phosphotransferase, EC 2.7.8.31
   (2Z,6Z,10Z,14Z,18Z,22Z,26Z,30Z,34E,38E)-3,7,11,15,19,23,27,31,35,39,43-undecamethyltetratetraconta-2,6,10,14,18,22,26,30,34,38,42-undecaen-1-yl phosphate + UDP-glucose <-> alpha-D-Glucopyranosyl-diphospho-ditrans,octacis-undecaprenol + UMP  (cytosol)
   Genes: xcc:XCC2452

11. N-Acetylmuramoyl-Ala amidohydrolase, EC 3.5.1.28
   N-Acetylmuramoyl-Ala + H2O <-> N-Acetyl-D-muramoate + L-Alanine  (cytosol)
   Genes: sang:SAIN_1206 or roc:HF520_02550 or ssa:SSA_0257 or scg:SCI_1345 or bcy:Bcer98_3449 or bmet:BMMGA3_02310 or gmo:NCTC11323_00570 or gmo:NCTC11323_00680 or sip:N597_08645

12. Protein biosynthesis
   0.25 L-Arginine + 0.05 L-Histidine + 0.05 L-Tryptophan + 0.5 L-Alanine + 0.5 L-Asparagine + 0.5 L-Aspartate + 0.05 L-Cysteine + 0.25 L-Glutamine + 0.5 L-Glutamate + 0.5 Glycine + 0.5 L-Isoleucine + 0.5 L-Leucine + 0.5 L-Lysine + 0.25 L-Methionine + 0.5 L-Phenylalanine + 0.25 L-Proline + 0.5 L-Serine + 0.5 L-Threonine + 0.25 L-Tyrosine + 0.5 L-Valine + H2O + 20 ATP -> Protein biosynthesis + 20 ADP + 20 Phosphate  (cytosol)

13. Biomass Reaction
   0.4 Protein biosynthesis + 0.15 RNA transcription + 0.05 DNA replication + 0.05 Lipid + 0.2 Cofactor Pool + 20 H2O + 20 ATP -> Biomass + 20 ADP + 20 Phosphate  (cytosol)

14. precorrin-6Y C5,15-methyltransferase (decarboxylating), EC 2.1.1.132
   Cobalt-precorrin 6B + 2 S-Adenosyl-L-methionine <-> Cobalt-precorrin 8 + CO2 + 2 S-Adenosyl-homocysteine + H+  (cytosol)
   Genes: mvu:Metvu_1478 or mfs:MFS40622_0928

15. ATP:N-acetyl-D-glucosamine 1-phosphotransferase, EC 2.7.1.162
   N-Acetyl-beta-D-glucosamine + ATP <-> 2-acetamido-2-deoxy-1-O-phosphonato-alpha-D-glucopyranose + ADP + H+  (cytosol)
   Genes: mbas:ALGA_0544 or rva:Rvan_3095

16. O3-Acetyl-L-serine acetate-lyase (adding hydrogen sulfide), EC 2.5.1.47, 2.5.1.49
   O-Acetyl-L-serine + H2S2O3 + trdrd <-> L-Cysteine + Acetate + H+ + Sulfite + trdox  (cytosol)
   Genes: gmo:NCTC11323_00218 or gmo:NCTC11323_00486

17. Hydrogen Sulfide Nadp Oxidoreductase
   3 H2O + NADP + H2S <-> NADPH + 5 H+ + Sulfite  (cytosol)
   Genes: rhh:E0Z06_14625

18. O-Succinylhomoserine (Thiol)-Lyase, EC 2.5.1.48
   L-Cysteine + O-Succinyl-L-homoserine -> Cystathionine + Succinate + H+  (cytosol)
   Genes: gmo:NCTC11323_01051

19. R05617_c
   14 Farnesylfarnesylgeraniol + 37 1-4-Dihydroxy-2-naphthoate <-> 27 CO2 + 14 PPi + 135 H+ + 47 2dmmq7  (cytosol)
   Genes: gmo:NCTC11323_00292

20. 4-Carboxy-4-hydroxy-2-oxoadipate hydro-lyase, EC 4.2.1.80
   4-Carboxy-4-hydroxy-2-oxoadipate <-> 4-Carboxy-2-oxo-3-hexenedioate + H2O  (cytosol)
   Genes: ebw:BWG_0239

21. 2-Propyn-1-al:NAD+ oxidoreductase, EC 1.2.1.3
   2-Propyn-1-al + H2O + NAD <-> Propynoate + NADH + 2 H+  (cytosol)
   Genes: gmo:NCTC11323_00755

22. Cyanoglycoside glucohydrolase, EC 3.2.1.21
   Cyanoglycoside + H2O <-> Cyanohydrin + D-Glucose  (cytosol)
   Genes: noa:BKM31_32915

23. Atp:L-Selenomethione S-Adenosyltransferase, EC 2.5.1.6
   H2O + ATP + Selenomethionine <-> Se-Adenosylselenomethionine + Phosphate + PPi + H+  (cytosol)
   Genes: gmo:NCTC11323_00395

24. Monocarboxylic acid amide amidohydrolase, EC 3.5.1.4
   Monocarboxylic acid amide + H2O <-> Carboxylic acid + NH3  (cytosol)
   Genes: fbt:D770_25305 or vei:Veis_0353 or lagg:B0E33_10030 or gmo:NCTC11323_00329

25. glutathione-disulfide reductase, EC 1.8.1.7
   NADH + H+ + Oxidized glutathione <-> NAD + 2 GSH  (cytosol)
   Genes: gmo:NCTC11323_00352 or llm:llmg_2331

26. Glucose 6-Phosphate Dehydrogenase (G6P-A), EC 1.1.1.49
   NADP + 6-O-phosphonato-alpha-D-glucopyranose <-> NADPH + H+ + 6-phospho-D-glucono-1-5-lactone  (cytosol)
   Genes: gmo:NCTC11323_01478

27. Fructokinase, EC 2.7.1.1, 2.7.1.4
   ATP + D-Fructose <-> ADP + H+ + D-fructose-6-phosphate  (cytosol)
   Genes: gmo:NCTC11323_00336

28. [enzyme]-S-sulfanylcysteine:tRNA-uridine sulfurtransferase(ATP-hydrolysing), EC 2.8.1.4
   tRNA uridine + C15812 + ATP <-> tRNA containing s2U + C15811 + PPi + AMP  (cytosol)
   Genes: gmo:NCTC11323_01056

29. Purine-Nucleoside:Phosphate Ribosyltransferase, EC 2.4.2.1
   Purine + Ribose 1-phosphate -> Nebularine + Phosphate  (cytosol)
   Genes: gmo:NCTC11323_00124 or gmo:NCTC11323_01233

30. tRNA-guanine:queuine tRNA-ribosyltransferase, EC 2.4.2.29
   Base Q + tRNA guanine <-> tRNA queuine + Guanine  (cytosol)
   Genes: gmo:NCTC11323_00589 or psf:PSE_3210

31. dTDPglucose 4-epimerase, EC 5.1.3.2
   dTDPglucose <-> dTDP-galactose  (cytosol)
   Genes: gmo:NCTC11323_00098 or llm:llmg_2003

32. rxn03282, EC 1.1.1.1
   5beta-Cholestane-3alpha,7alpha,26-triol + NAD <-> NADH + H+ + 3alpha,7alpha-Dihydroxy-5beta-cholestan-26-al  (cytosol)
   Genes: lli:uc509_1501

33. 3alpha,7alpha-Dihydroxy-5beta-cholestan-26-al:NAD+ oxidoreductase, EC 1.2.1.3
   3alpha,7alpha-Dihydroxy-5beta-cholestan-26-al + H2O + NAD <-> 3alpha,7alpha-Dihydroxy-5beta-cholestanate + NADH + 2 H+  (cytosol)
   Genes: gmo:NCTC11323_00755

34. 4-(phosphonooxy)threonine:NAD oxidoreductase, EC 1.1.1.262
   NAD + 4-(Phosphonooxy)-threonine -> NADH + CO2 + 3-Amino-2-oxopropyl phosphate  (cytosol)
   Genes: rhj:HZY79_12550

35. Dihydrolipoamide Dehydrogenase, EC 1.8.1.4
   NAD + Dihydrolipoamide <-> NADH + H+ + Lipoamide  (cytosol)
   Genes: gmo:NCTC11323_01401

36. PYRUVATEDECARB-RXN, EC 1.2.4.1
   Lipoamide + Pyruvate + H+ -> S-Acetyldihydrolipoamide + CO2  (cytosol)
   Genes: gmo:NCTC11323_01404 or gmo:NCTC11323_01403

37. 4-Aminobenzoate Hydroxylase, EC 1.14.13.27
   O2 + 2 H+ + ABEE + NADH-P-OR-NOP <-> p-Aminophenol + H2O + CO2 + NAD(P)+  (cytosol)

38. CDP-Diacylglycerol pyrophostatase (n-C16:0), EC 3.6.1.26
   CDP-1,2-dihexadecanoylglycerol + H2O <-> 1,2-dihexadecanoyl-sn-glycerol 3-phosphate + CMP + H+  (cytosol)

39. diacylglycerol kinase (n-C16:0), EC 2.7.1.107
   1,2-Diacyl-sn-glycerol dihexadecanoyl + ATP <-> ADP + 1,2-dihexadecanoyl-sn-glycerol 3-phosphate  (cytosol)

40. Phospholipase A1 (phosphatidate, n-C16:0) (periplasm), EC 3.1.1.32
   H2O + 1,2-dihexadecanoyl-sn-glycerol 3-phosphate <-> H+ + Palmitate + 2-hexadecanoyl-sn-glycerol 3-phosphate  (cytosol)

41. Lysophospholipase L2 (2-acylglycerophosphotidate, n-C16:0), EC 3.1.1.5
   2-hexadecanoyl-sn-glycerol 3-phosphate + H2O <-> 2 H+ + Glycerol-3-phosphate + Palmitate  (cytosol)

42. myristoyl-glycerol-3-phosphate O-acyltransferase, EC 2.3.1.15
   Myristoyl-CoA + Glycerol-3-phosphate <-> 1-tetradecanoyl-sn-glycerol 3-phosphate + CoA  (cytosol)

43. myristoyl-1-acylglycerol-3-phosphate O-acyltransferase, EC 2.3.1.51
   H+ + Myristoyl-CoA + 1-tetradecanoyl-sn-glycerol 3-phosphate <-> 1,2-ditetradecanoyl-sn-glycerol 3-phosphate + CoA  (cytosol)

44. diacylglycerol kinase (n-C14:0), EC 2.7.1.107
   ATP + 1,2-Diacyl-sn-glycerol ditetradecanoyl <-> ADP + 1,2-ditetradecanoyl-sn-glycerol 3-phosphate  (cytosol)

45. CDP-Diacylglycerol pyrophostatase (n-C14:0), EC 3.6.1.26
   CDP-1,2-ditetradecanoylglycerol + H2O <-> CMP + H+ + 1,2-ditetradecanoyl-sn-glycerol 3-phosphate  (cytosol)

46. Phosphatidylglycerol synthase (n-C14:0), EC 2.7.8.5
   CDP-1,2-ditetradecanoylglycerol + Glycerol-3-phosphate <-> Phosphatidylglycerophosphate ditetradecanoyl + CMP  (cytosol)

47. Lipid composition
   0.005 Diglucosyl-1,2 dimyristoylglycerol + 0.005 Phosphatidylglycerophosphate ditetradecanoyl + 0.005 Phosphatidylglycerophosphate dihexadecanoyl + 0.005 Phosphatidylglycerol dioctadecanoyl + 0.005 Diglucosyl-1,2 dipalmitoylglycerol + 0.005 Monoglucosyl-1,2 dipalmitoylglycerol + 0.005 Monoglucosyl-1,2 dimyristoylglycerol -> Lipid  (cytosol)

48. Phosphatidylglycerol synthase (n-C16:0), EC 2.7.8.5
   Glycerol-3-phosphate + CDP-1,2-dihexadecanoylglycerol <-> Phosphatidylglycerophosphate dihexadecanoyl + CMP  (cytosol)

49. myristoyl-UDP-glucosyltransferase (monoglucosyl)
   1,2-Diacyl-sn-glycerol ditetradecanoyl + UDP-glucose <-> Monoglucosyl-1,2 dimyristoylglycerol + UDP  (cytosol)

50. myristoyl-UDP-glucosyltransferase (diglucosyl)
   UDP-glucose + Monoglucosyl-1,2 dimyristoylglycerol <-> UDP + Diglucosyl-1,2 dimyristoylglycerol  (cytosol)

51. phosphoribosylaminoimidazole carboxylase (ATP-dependent)
   H2O + ATP + CO2 + AIR -> ADP + Phosphate + 2 H+ + 5'-Phosphoribosyl-4-carboxy-5-aminoimidazole  (cytosol)

52. Lumped Isoleucine Synthesis, EC 1.1.1.86, 4.2.1.9
   NADPH + H+ + 2-Aceto-2-hydroxybutanoate <-> H2O + NADP + 3MOP  (cytosol)

53. DNA replication
   dATP + 0.5 dCTP + TTP + 0.5 dGTP + 4 ATP + H2O -> DNA replication + 4 ADP + 4 Phosphate + PPi  (cytosol)

54. Myristicoyl-CoA desaturase (n-C14:0CoA -> n-C14:1CoA)
   NADPH + O2 + 2 H+ + Myristoyl-CoA <-> 2 H2O + NADP + Tetradecenoyl-CoA  (cytosol)

55. Fatty acid oxidation (double bond on odd num. carbon), peroxisomal
   Tetradecenoyl-CoA + 6 H2O + 6 NAD + 5 O2 + 6 CoA <-> 6 NADH + 7 Acetyl-CoA + 5 H2O2 + 7 H+  (cytosol)

56. acetyl-CoA:phosphinothricin N-acetyltransferase, EC 2.3.1.183
   L-2-Amino-4-(hydroxymethylphosphinyl)butanoate + Acetyl-CoA <-> N-Acetylphinothricin + CoA + H+  (cytosol)
   Genes: mmw:Mmwyl1_0493

57. Cofactor Pool
   0.005 BIOT + 0.005 Pyridoxol + 0.005 Mn2+ + 0.005 Mg + 0.005 Fe2+ + 0.005 K+ + 0.005 PAN + 0.005 Folate + 0.005 Nicotinamide + 0.005 ABEE + 0.005 Riboflavin + 0.005 Thiamin + 0.005 Co2+ + 0.005 Na+ + 0.005 Ca2+ + 0.005 Cl- + 0.005 Acetyl-CoA + 0.0005 CoA + 0.0005 FAD + 0.005 NAD + 0.005 NADH + 0.005 NADP + 0.005 NADPH + 0.005 ATP + 0.005 ADP + 0.5 Phosphate + 0.005 PPi + 0.005 GTP + 0.005 GDP -> Cofactor Pool  (cytosol)

58. FA_Synth
   H2O + 7 ATP + 14 NADPH + 8 Acetyl-CoA + 6 H+ -> 14 NADP + 7 ADP + 7 Phosphate + 8 CoA + Palmitate  (cytosol)

59. Fatty acid oxidation (double bond on even num. carbon), peroxisomal
   8 H2O + 8 NAD + NADPH + 8 O2 + 8 CoA + Octadecenoyl-CoA <-> 8 NADH + NADP + 9 Acetyl-CoA + 8 H2O2 + 8 H+  (cytosol)

60. Fatty acid oxidation (octadecenoate)
   8 H2O + ATP + 8 NAD + 9 CoA + 7 FAD + octadecenoate <-> 8 NADH + PPi + AMP + 9 Acetyl-CoA + 9 H+ + 7 FADH2  (cytosol)

61. Sodium Pump, EC 3.6.3.9, 7.2.2.l
   H2O [extracellular] + ATP [cytosol] + 2 K+ [extracellular] + 3 Na+ [extracellular] <-> ADP [cytosol] + Phosphate [cytosol] + H+ [cytosol] + 2 K+ [cytosol] + 3 Na+ [cytosol]

62. rxn40643_c, EC 1.14.14.47
   3 Reduced-flavodoxins + 4 O2 + 2 L-Arginine + 4 H+ <-> 2 Citrulline + 2 NO + 3 Oxidized-flavodoxins + 4 H2O  (cytosol)

63. RNA transcription
   0.5 CTP + 0.5 UTP + 2 ATP + 0.5 GTP + H2O -> RNA transcription + 2 ADP + 2 Phosphate + PPi  (cytosol)

64. palmitoyl-UDP-glucosyltransferase (monoglucosyl)
   UDP-glucose + 1,2-Diacyl-sn-glycerol dihexadecanoyl <-> UDP + Monoglucosyl-1,2 dipalmitoylglycerol  (cytosol)

65. palmitoyl-UDP-glucosyltransferase (diglucosyl)
   Monoglucosyl-1,2 dipalmitoylglycerol + UDP-glucose <-> Diglucosyl-1,2 dipalmitoylglycerol + UDP  (cytosol)

66. stearoyl-1-acylglycerol-3-phosphate O-acyltransferase, EC 2.3.1.51
   strcoa + 1-octadecanoyl-sn-glycerol 3-phosphate + H+ <-> CoA + 1,2-dioctadecanoyl-sn-glycerol 3-phosphate  (cytosol)

67. cardiolipin hydrolase (periplasm, n-C18:0)
   cardiolipin tetraoctadecanoyl + H2O <-> 1,2-dioctadecanoyl-sn-glycerol 3-phosphate + Phosphatidylglycerol dioctadecanoyl  (cytosol)

68. cardiolipin synthase (periplasmic, n-C18:0)
   2 Phosphatidylglycerol dioctadecanoyl <-> cardiolipin tetraoctadecanoyl + Glycerol  (cytosol)

69. stearoyl-CoA desaturase (n-C18:0CoA -> n-C18:1CoA)
   NADPH + O2 + 2 H+ + strcoa <-> 2 H2O + NADP + Octadecenoyl-CoA  (cytosol)

70. fatty-acid-CoA thioesterase (octadecenoate)
   Octadecenoyl-CoA + H2O <-> octadecenoate + CoA + 2 H+  (cytosol)

71. Hydrogen selenide:NADP+ oxidoreductase, EC 1.8.1.2
   3 H2O + 3 NADPH + Selenide <-> 3 NADP + 10 H+ + Selenite  (cytosol)

72. rxn41598_c, EC 1.18.6.2
   40 H2O + 40 ATP + N2 + 12 Reduced-ferredoxins <-> 40 ADP + 40 Phosphate + 2 NH3 + 26 H+ + 3 H2 + 12 Oxidized-ferredoxins  (cytosol)